Naphthalene degradation - Bacillus velezensis SQR9
KEGG pathway bamy00626
Organism: Bacillus velezensis SQR9 (Prokaryotes > Bacteria > Bacilli > Bacillus)
Projected from a reference pathway through KEGG orthologs, so not all of it need apply to this organism.
Class: Metabolism > Xenobiotics biodegradation and metabolism

## Reactions
1-Hydroxymethylnaphthalene => 1-Naphthaldehyde. 1-Hydroxymethylnaphthalene + NAD+ <=> 1-Naphthaldehyde + NADH + H+ (R06917, EC 1.1.1.1). Catalysed by S-(hydroxymethyl)glutathione dehydrogenase / alcohol dehydrogenase: V529_03190, adhB (V529_05170); alcohol dehydrogenase, propanol-preferring: adhP (V529_17080).
(2-Naphthyl)methanol => 2-Naphthaldehyde. (2-Naphthyl)methanol + NAD+ <=> 2-Naphthaldehyde + NADH + H+ (R06927, EC 1.1.1.1). Catalysed by S-(hydroxymethyl)glutathione dehydrogenase / alcohol dehydrogenase: V529_03190, adhB; alcohol dehydrogenase, propanol-preferring: adhP.
